AGORA2 Staphylococcus aureus M0150: Tryptophan metabolism
Organism: Staphylococcus aureus M0150
9 reactions and 14 genes.

- 2 Acetyl-CoA <-> Acetoacetyl-CoA + Coenzyme A in the cytosol. Acetyl Coenzyme A C-Acetyltransferase (EC 2.3.1.9), encoded by (SWS_RS09305 or SWS_RS09900 or SWS_RS10960) or (SWS_RS10960 or SWS_RS09900). Rhea 21039; KEGG R00238; MetaNetX MNXR95194.
- chorismate + L-glutamine -> anthranilate + L-glutamate + proton + Pyruvate in the cytosol. anthranilate synthase (EC 4.1.3.27), encoded by 1157012.3.2174_1.peg or 1157012.3.2175_2.peg. MetaNetX MNXR32743.
- anthranilate + 5-Phospho-alpha-D-ribose 1-diphosphate -> Diphosphate + N-(5-Phospho-D-ribosyl)anthranilate in the cytosol. anthranilate phosphoribosyltransferase (EC 2.4.2.18), encoded by 1157012.3.2176_5.peg. MetaNetX MNXR68365.
- N-(5-Phospho-D-ribosyl)anthranilate <-> 1-(2-Carboxyphenylamino)-1-deoxy-D-ribulose 5-phosphate in the cytosol. phosphoribosylanthranilate isomerase (EC 5.3.1.24), encoded by 1157012.3.2178_6.peg. MetaNetX MNXR4422.
- 1-(2-Carboxyphenylamino)-1-deoxy-D-ribulose 5-phosphate + proton -> C-(3-Indolyl)-glycerol 3-phosphate + Carbon dioxide + Water in the cytosol. indole-3-glycerol-phosphate synthase (EC 4.1.1.48), encoded by 1157012.3.2177_9.peg. MetaNetX MNXR3091.
- C-(3-Indolyl)-glycerol 3-phosphate + L-serine -> Glyceraldehyde 3-phosphate + Water + L-tryptophan in the cytosol. tryptophan synthase (indoleglycerol phosphate) (EC 4.2.1.20), encoded by 1157012.3.2179_11.peg or 1157012.3.2180_10.peg. MetaNetX MNXR7565.
- C-(3-Indolyl)-glycerol 3-phosphate <-> Glyceraldehyde 3-phosphate + Indole in the cytosol. (1S,2R)-1-C-(indol-3-yl)glycerol 3-phosphate (EC 4.2.1.20), encoded by SWS_RS15070 and SWS_RS15075. MetaNetX MNXR9546.
- Indole + L-serine -> Water + L-tryptophan in the cytosol. tryptophan synthase (indole) (EC 4.2.1.122, 4.2.1.20), encoded by SWS_RS15075 and SWS_RS15070.
- chorismate + Ammonium -> anthranilate + Water + proton + Pyruvate in the cytosol. anthranilate synthase 2 (EC 4.1.3.27), encoded by SWS_RS15045 and SWS_RS15050. MetaNetX MNXR81688.